A KEGG organism pathway
Organism: Pseudomonas aeruginosa DK2 (Prokaryotes > Bacteria > other Gammaproteobacteria > Pseudomonas)
Projected from a reference pathway through KEGG orthologs, so not all of it need apply to this organism.

[Reactions]
1-Hydroxymethylnaphthalene => 1-Naphthaldehyde. 1-Hydroxymethylnaphthalene + NAD+ <=> 1-Naphthaldehyde + NADH + H+ (R06917, EC 1.1.1.1). Catalysed by S-(hydroxymethyl)glutathione dehydrogenase / alcohol dehydrogenase: PADK2_06195; alcohol dehydrogenase, propanol-preferring: PADK2_28870.
(2-Naphthyl)methanol => 2-Naphthaldehyde. (2-Naphthyl)methanol + NAD+ <=> 2-Naphthaldehyde + NADH + H+ (R06927, EC 1.1.1.1). Catalysed by S-(hydroxymethyl)glutathione dehydrogenase / alcohol dehydrogenase: PADK2_06195; alcohol dehydrogenase, propanol-preferring: PADK2_28870.

This pathway is Naphthalene degradation - Pseudomonas aeruginosa DK2.
KEGG pathway pdk00626
Class: Metabolism > Xenobiotics biodegradation and metabolism
